Exchange and demand reactions in an organism or community that the file does not name
Subsystem of JB_bin_12_pep (JianfengLiu1/Biohydrogen_GEMs_iMeta), a genome-scale metabolic model of an organism or community that the file does not name. It holds 5 reactions.

Boundary reactions, extracellular space, both ways: 2-Oxobutanoate; Arbutin 6-phosphate; D-Galacturonate.
Boundary reactions, cytosol, leaves the system: 4-hydroxy-5-methyl-3(2H)-furanone; Lipoate (protein bound).